One subsystem of Lactobacillus plantarum strain CIF17A5 (Tjmoutinho/Lactobacillus), a genome-scale metabolic model of Lactiplantibacillus plantarum: 42 reactions and 39 genes.
The model file names no subsystems; reactions are grouped by the subsystem or pathway that their identifiers have in BiGG, VMH, KEGG or MetaCyc, so a group may be only a fragment of its pathway.

- ATP + CMP + H+ <-> ADP + CDP in the cytosol. ATP:CMP phosphotransferase (EC 2.7.4.14, 2.7.4.25), encoded by 1590_._343_._peg_._432.
- CDP + trdrd -> H2O + dCDP + trdox in the cytosol. 2'-Deoxycytidine diphosphate:oxidized-thioredoxin 2'-oxidoreductase (EC 1.17.4.1), encoded by 1590_._343_._peg_._1154 and 1590_._343_._peg_._1881 and 1590_._343_._peg_._1882.
- ATP + dCDP <-> ADP + dCTP in the cytosol. ATP:dCDP phosphotransferase (EC 2.7.4.6), encoded by 1590_._343_._peg_._986.
- ATP + H+ + dCMP <-> ADP + dCDP in the cytosol. ATP:dCMP phosphotransferase (EC 2.7.4.14, 2.7.4.25), encoded by 1590_._343_._peg_._432.
- NADPH + H+ + trdox <-> NADP + trdrd in the cytosol. NADPH:oxidized-thioredoxin oxidoreductase (EC 1.6.4.5, 1.8.1.9), encoded by 1590_._343_._peg_._1765 or 1590_._343_._peg_._2997.
- CTP + trdrd -> H2O + dCTP + trdox in the cytosol. 2'-Deoxyuridine 5'-triphosphate:oxydized-thioredoxin 2'-oxidoreductase (EC 1.17.4.2), encoded by 1590_._343_._peg_._2903.
- UTP + trdrd -> H2O + dUTP + trdox in the cytosol. 2'-Deoxyuridine 5'-triphosphate:oxydized-thioredoxin 2'-oxidoreductase (EC 1.17.4.2), encoded by 1590_._343_._peg_._2903.
- ATP + dUDP <-> ADP + dUTP in the cytosol. ATP:dUDP phosphotransferase (EC 2.7.4.6), encoded by 1590_._343_._peg_._986.
- H2O + dUTP -> PPi + 2 H+ + dUMP in the cytosol. dUTP nucleotidohydrolase (EC 3.6.1.19, 3.6.1.23), encoded by 1590_._343_._peg_._1857 or 1590_._343_._peg_._213.
- ATP + Deoxyuridine <-> ADP + H+ + dUMP in the cytosol. ATP:deoxyuridine 5'-phosphotransferase (EC 2.7.1.21), encoded by 1590_._343_._peg_._2415.
- ATP + H+ + dUMP <-> ADP + dUDP in the cytosol. ATP:dUMP phosphotransferase (EC 2.7.4.4, 2.7.4.9), encoded by 1590_._343_._peg_._1505.
- 5-10-Methylenetetrahydrofolate + dUMP -> dTMP + Dihydrofolate in the cytosol. 5,10-Methylenetetrahydrofolate:dUMP C-methyltransferase (EC 2.1.1.45), encoded by 1590_._343_._peg_._422.
- ATP + Thymidine <-> ADP + H+ + dTMP in the cytosol. ATP:thymidine 5'-phosphotransferase (EC 2.7.1.21), encoded by 1590_._343_._peg_._2415.
- ATP + H+ + dTMP <-> ADP + dTDP in the cytosol. ATP:dTMP phosphotransferase (EC 2.7.4.12, 2.7.4.13, 2.7.4.9), encoded by 1590_._343_._peg_._1891.
- ATP + dTDP <-> ADP + TTP in the cytosol. ATP:dTDP phosphotransferase (EC 2.7.4.6), encoded by 1590_._343_._peg_._986.
- UDP + trdrd -> H2O + dUDP + trdox in the cytosol. 2'-Deoxyuridine 5'-diphosphate:oxidized-thioredoxin 2'-oxidoreductase (EC 1.17.4.1), encoded by 1590_._343_._peg_._1154 and 1590_._343_._peg_._1881 and 1590_._343_._peg_._1882.
- ATP + CDP <-> ADP + CTP in the cytosol. ATP:CDP phosphotransferase (EC 2.7.4.6), encoded by 1590_._343_._peg_._986.
- ATP + NH3 + UTP <-> ADP + Phosphate + CTP + 2 H+ in the cytosol. UTP:ammonia ligase(ADP-forming) (EC 6.3.4.2), encoded by 1590_._343_._peg_._1962 or 1590_._343_._peg_._1752.
- H2O + H+ + dCMP -> NH3 + dUMP in the cytosol. dCMP aminohydrolase (EC 3.5.4.12), encoded by 1590_._343_._peg_._1616.
- PRPP + Orotate -> PPi + H+ + Orotidylic acid in the cytosol. Orotidine-5'-phosphate:diphosphate phospho-alpha-D-ribosyl-transferase (EC 2.4.2.10), encoded by 1590_._343_._peg_._1173 or 1590_._343_._peg_._1194.
- H+ + Orotidylic acid -> CO2 + UMP in the cytosol. orotidine-5'-phosphate carboxy-lyase (UMP-forming) (EC 4.1.1.23), encoded by 1590_._343_._peg_._1174.
- GTP + Uridine <-> GDP + H+ + UMP in the cytosol. GTP:uridine 5'-phosphotransferase (EC 2.7.1.48), encoded by 1590_._343_._peg_._1456.
- ATP + H+ + UMP <-> ADP + UDP in the cytosol. ATP:UMP phosphotransferase (EC 2.7.4.14, 2.7.4.22, 2.7.4.4), encoded by 1590_._343_._peg_._672 or 1590_._343_._peg_._1505.
- ATP + Uridine <-> ADP + H+ + UMP in the cytosol. ATP:uridine 5'-phosphotransferase (EC 2.7.1.48), encoded by 1590_._343_._peg_._1456.
- ITP + Uridine <-> H+ + IDP + UMP in the cytosol. ITP:uridine 5'-phosphotransferase (EC 2.7.1.48), encoded by 1590_._343_._peg_._1456.
- ITP + Cytidine <-> CMP + H+ + IDP in the cytosol. ITP:cytidine 5'-phosphotransferase (EC 2.7.1.48), encoded by 1590_._343_._peg_._432.
- H2O + S-Dihydroorotate <-> H+ + N-Carbamoyl-L-aspartate in the cytosol. (S)-Dihydroorotate amidohydrolase (EC 3.5.2.3), encoded by 1590_._343_._peg_._1178.
- GTP + Cytidine <-> GDP + CMP + H+ in the cytosol. GTP:cytidine 5'-phosphotransferase (EC 2.7.1.-, 2.7.1.48), encoded by 1590_._343_._peg_._1456.
- H2O + 2',3'-Cyclic CMP -> H+ + 3'-CMP in the cytosol. 2',3'-Cyclic CMP 3'-nucleotidohydrolase (EC 3.1.4.16), encoded by 1590_._343_._peg_._219.
- NAD + Hydrouracil <-> NADH + H+ + Uracil in the cytosol. 5,6-Dihydrouracil:NAD+ oxidoreductase (EC 1.3.1.1), encoded by 1590_._343_._peg_._523.
- Uracil + ribose-5-phosphate -> H2O + Pseudouridine 5'-phosphate in the cytosol. uracil hydro-lyase (adding D-ribose 5-phosphate;pseudouridine-5'-phosphate-forming) (EC 3.2.-.-, 4.2.1.70), encoded by 1590_._343_._peg_._1277 and 1590_._343_._peg_._349 and 1590_._343_._peg_._437.
- Uracil + PRPP -> PPi + H+ + UMP in the cytosol. UMP:diphosphate phospho-alpha-D-ribosyltransferase (EC 2.4.2.9), encoded by (1590_._343_._peg_._1180 or 1590_._343_._peg_._350) and 1590_._343_._peg_._2410.
- H2O + 2',3'-Cyclic UMP -> H+ + 3'-UMP in the cytosol. 2',3'-Cyclic UMP 3'-nucleotidohydrolase (EC 3.1.4.16), encoded by 1590_._343_._peg_._219.
- H2O + 2 ATP + L-Glutamine + H2CO3 -> 2 ADP + Phosphate + L-Glutamate + 2 H+ + Carbamoylphosphate in the cytosol. hydrogen-carbonate:L-glutamine amido-ligase (ADP-forming, carbamate-phosphorylating) (EC 6.3.5.5), encoded by (1590_._343_._peg_._1176 or 1590_._343_._peg_._1987 or 1590_._343_._peg_._352) and (1590_._343_._peg_._1177 or 1590_._343_._peg_._1988 or 1590_._343_._peg_._351).
- L-Aspartate + Carbamoylphosphate -> Phosphate + H+ + N-Carbamoyl-L-aspartate in the cytosol. Carbamoyl-phosphate:L-aspartate carbamoyltransferase (EC 2.1.3.2), encoded by 1590_._343_._peg_._1179.
- ATP + Cytidine <-> ADP + CMP + H+ in the cytosol. ATP:cytidine 5'-phosphotransferase (EC 2.7.1.-, 2.7.1.213, 2.7.1.48), encoded by 1590_._343_._peg_._1456.
- H2O + H+ + Deoxycytidine -> NH3 + Deoxyuridine in the cytosol. Deoxycytidine aminohydrolase (EC 3.5.4.14, 3.5.4.5), encoded by 1590_._343_._peg_._1493.
- H2O + H+ + Cytidine -> NH3 + Uridine in the cytosol. Cytidine aminohydrolase (EC 3.5.4.5), encoded by 1590_._343_._peg_._1493.
- NAD + Dihydrothymine <-> NADH + H+ + Thymine in the cytosol. 5,6-Dihydrothymine:NAD+ oxidoreductase (EC 1.3.1.1), encoded by 1590_._343_._peg_._523.
- ATP + UDP <-> ADP + UTP in the cytosol. ATP:UDP phosphotransferase (EC 2.7.4.6), encoded by 1590_._343_._peg_._986.
- H2O + ATP + L-Glutamine + UTP -> ADP + Phosphate + L-Glutamate + CTP + 2 H+ in the cytosol. UTP:L-glutamine amido-ligase (ADP-forming) (EC 6.3.4.2), encoded by 1590_._343_._peg_._1962 or 1590_._343_._peg_._1752.
- UTP + Cytidine <-> UDP + CMP + H+ in the cytosol. UTP:cytidine 5'-phosphotransferase (EC 2.7.1.48), encoded by 1590_._343_._peg_._1456.

Subsystem: Pyrimidine metabolism